A KEGG organism pathway
Organism: Lysinibacillus sp. 2017 (Prokaryotes > Bacteria > Bacilli > Lysinibacillus)
Derived from the reference map by orthology, which does not show that the pathway is active here.

Reactions
  trans,trans-Farnesyl diphosphate => Presqualene diphosphate. 2 trans,trans-Farnesyl diphosphate <=> Diphosphate + Presqualene diphosphate (R00702, EC 2.5.1.21). Catalysed by farnesyl-diphosphate farnesyltransferase: DCE79_06440.
  Presqualene diphosphate => Squalene. Presqualene diphosphate + NADPH + H+ <=> Diphosphate + Squalene + NADP+ (R02872, EC 2.5.1.21). Catalysed by farnesyl-diphosphate farnesyltransferase: DCE79_06440.

This pathway is Steroid biosynthesis - Lysinibacillus sp. 2017.
KEGG pathway lyz00100
Class: Metabolism > Lipid metabolism
